Fatty acid synthesis in Lachnoclostridium nov ERR1022387
Subsystem of AGORA2 Lachnoclostridium nov ERR1022387, a genome-scale metabolic model of Lachnoclostridium nov ERR1022387, version 2.01. It holds 88 reactions and 7 genes.
Reactions are grouped by the subsystem they have in other AGORA2 strains.

1. Fatty-Acid- Coenzyme A Ligase (Tetradecanoate), EC 6.2.1.3
   ATP + CoA + tetradecanoate (n-C14:0) -> AMP + Diphosphate + Tetradecanoyl-CoA (n-C14:0CoA)  (cytoplasm)
   Genes: ERR1022387.contigs.RAST.CDS.1894

2. C160 Fatty Acid Activation, EC 6.2.1.3
   ATP + CoA + Hexadecanoate (n-C16:0) -> AMP + Palmitoyl-CoA (n-C16:0CoA) + Diphosphate  (cytoplasm)
   Genes: ERR1022387.contigs.RAST.CDS.1894

3. Fatty-Acid- Coenzyme A Ligase (Hexadecenoate)
   ATP + CoA + Hexadecenoate (n-C16:1) <-> AMP + Hexadecenoyl-CoA (n-C16:1CoA) + Diphosphate  (cytoplasm)
   Genes: ERR1022387.contigs.RAST.CDS.1894

4. C180 Fatty Acid Activation, EC 6.2.1.3
   ATP + CoA + octadecanoate (n-C18:0) -> AMP + Diphosphate + Stearoyl-CoA (n-C18:0CoA)  (cytoplasm)
   Genes: ERR1022387.contigs.RAST.CDS.1894

5. C181 Fatty Acid Activation, EC 6.2.1.3
   ATP + CoA + octadecenoate (n-C18:1) -> AMP + Octadecenoyl-CoA (n-C18:1CoA) + Diphosphate  (cytoplasm)
   Genes: ERR1022387.contigs.RAST.CDS.1894

6. fatty-acid--CoA ligase (ANTEISO15), EC 6.2.1.3
   ATP + CoA + Fatty acid (Anteiso-C15:0) <-> fa4coa,Anteiso-C15:0 CoA Anteisopentadecanoyl-CoA + AMP + Diphosphate  (cytoplasm)
   Genes: ERR1022387.contigs.RAST.CDS.1894

7. fatty-acid--CoA ligase (ANTEISO17), EC 6.2.1.3
   ATP + CoA + Fatty acid (Anteiso-C17:0) <-> fa12coa,Anteiso-C17:0 CoA Anteisoheptadecanoyl-CoA + AMP + Diphosphate  (cytoplasm)
   Genes: ERR1022387.contigs.RAST.CDS.1894

8. fatty-acid--CoA ligase (ISO14), EC 6.2.1.3
   ATP + CoA + Fatty acid (Iso-C14:0) <-> AMP + fa1coa,Iso-C14:0 CoA Isotetradecanoyl-CoA + Diphosphate  (cytoplasm)
   Genes: ERR1022387.contigs.RAST.CDS.1894

9. fatty-acid--CoA ligase (ISO15), EC 6.2.1.3
   ATP + CoA + Fatty acid (Iso-C15:0) <-> AMP + fa3coa,Iso-C15:0 CoA Isopentadecanoyl-CoA + Diphosphate  (cytoplasm)
   Genes: ERR1022387.contigs.RAST.CDS.1894

10. fatty-acid--CoA ligase (ISO16), EC 6.2.1.3
   ATP + CoA + Fatty acid (iso-C16:0) <-> AMP + fa6coa,Iso-C16:0 CoA Isohexadecanoyl-CoA + Diphosphate  (cytoplasm)
   Genes: ERR1022387.contigs.RAST.CDS.1894

11. fatty-acid--CoA ligase (ISO17), EC 6.2.1.3
   ATP + CoA + Fatty acid (Iso-C17:0) <-> AMP + fa11coa, Iso-C17:0 CoA Isoheptadecanoyl-CoA + Diphosphate  (cytoplasm)
   Genes: ERR1022387.contigs.RAST.CDS.1894

12. 10-methyl-3-hydroxy-dodecanoyl-ACP hydro-lyase, EC 4.2.1.59
   10-methyl-3-hydroxy-dodecanoyl-ACP -> 10-methyl-trans-dodec-2-enoyl-ACP + H2O  (cytoplasm)

13. 10-methyl-trans-dodec-2-enoyl-ACPNAD+ oxidoreductase (A-specific), EC 1.3.1.9
   10-methyl-trans-dodec-2-enoyl-ACP + H+ + NADH -> 10-methyl-dodecanoyl-ACP + NAD+  (cytoplasm)

14. 10-methyl-dodecanoyl-ACPmalonyl-[acyl-carrier-protein] C-acyltransferase (decarboxylating), EC 2.3.1.41
   10-methyl-dodecanoyl-ACP + H+ + Malonyl-[acyl-carrier protein] -> 12-methyl-3-oxo-tetra-decanoyl-ACP + acyl carrier protein + CO2  (cytoplasm)
   Genes: ERR1022387.contigs.RAST.CDS.2054 and ERR1022387.contigs.RAST.CDS.2059

15. 12-methyl-3-oxo-tetra-decanoyl-ACPNADP+ oxidoreductase, EC 1.1.1.100
   12-methyl-3-oxo-tetra-decanoyl-ACP + H+ + NADPH <-> 12-methyl-3-hydroxy-tetra-decanoyl-ACP + NADP+  (cytoplasm)
   Genes: ERR1022387.contigs.RAST.CDS.2292 or ERR1022387.contigs.RAST.CDS.214 or ERR1022387.contigs.RAST.CDS.807 or ERR1022387.contigs.RAST.CDS.2058

16. 12-methyl-3-hydroxy-tetra-decanoyl-ACP hydro-lyase, EC 4.2.1.59
   12-methyl-3-hydroxy-tetra-decanoyl-ACP -> 12-methyl-trans-tetra-dec-2-enoyl-ACP + H2O  (cytoplasm)

17. 12-methyl-trans-tetra-dec-2-enoyl-ACPNAD+ oxidoreductase (A-specific), EC 1.3.1.9
   12-methyl-trans-tetra-dec-2-enoyl-ACP + H+ + NADH -> 12-methyl-tetra-decanoyl-ACP + NAD+  (cytoplasm)

18. 12-methyl-tetra-decanoyl-ACPmalonyl-[acyl-carrier-protein] C-acyltransferase (decarboxylating), EC 2.3.1.41
   12-methyl-tetra-decanoyl-ACP + H+ + Malonyl-[acyl-carrier protein] -> 14-methyl-3-oxo-hexa-decanoyl-ACP + acyl carrier protein + CO2  (cytoplasm)
   Genes: ERR1022387.contigs.RAST.CDS.2059 and ERR1022387.contigs.RAST.CDS.2054

19. 14-methyl-3-oxo-hexa-decanoyl-ACPNADP+ oxidoreductase, EC 1.1.1.100
   14-methyl-3-oxo-hexa-decanoyl-ACP + H+ + NADPH <-> 14-methyl-3-hydroxy-hexa-decanoyl-ACP + NADP+  (cytoplasm)
   Genes: ERR1022387.contigs.RAST.CDS.2292 or ERR1022387.contigs.RAST.CDS.214 or ERR1022387.contigs.RAST.CDS.807 or ERR1022387.contigs.RAST.CDS.2058

20. 14-methyl-3-hydroxy-hexa-decanoyl-ACP hydro-lyase, EC 4.2.1.59
   14-methyl-3-hydroxy-hexa-decanoyl-ACP -> 14-methyl-trans-hexa-dec-2-enoyl-ACP + H2O  (cytoplasm)

21. 14-methyl-trans-hexa-dec-2-enoyl-ACPNAD+ oxidoreductase (A-specific), EC 1.3.1.9
   14-methyl-trans-hexa-dec-2-enoyl-ACP + H+ + NADH -> 14-methyl-hexa-decanoyl-ACP + NAD+  (cytoplasm)

22. Fatty-acyl-ACP synthase (n-C14:0ACP), reversed
   acyl carrier protein + CO2 + H2O + Myristoyl-ACP (n-C14:0ACP) + 2 NADP+ -> Dodecanoyl-ACP (n-C12:0ACP) + 3 H+ + Malonyl-[acyl-carrier protein] + 2 NADPH  (cytoplasm)

23. 3-oxoacyl-[acyl-carrier-protein] synthase (n-C14:0), EC 2.3.1.41
   Dodecanoyl-ACP (n-C12:0ACP) + H+ + Malonyl-[acyl-carrier protein] -> 3-Oxotetradecanoyl-[acyl-carrier protein] + acyl carrier protein + CO2  (cytoplasm)
   Genes: ERR1022387.contigs.RAST.CDS.2059 and ERR1022387.contigs.RAST.CDS.2054

24. 3-oxoacyl-[acyl-carrier-protein] reductase (n-C14:0), EC 1.1.1.100
   3-Oxotetradecanoyl-[acyl-carrier protein] + H+ + NADPH <-> (R)-3-Hydroxytetradecanoyl-[acyl-carrier protein] + NADP+  (cytoplasm)
   Genes: ERR1022387.contigs.RAST.CDS.2292 or ERR1022387.contigs.RAST.CDS.214 or ERR1022387.contigs.RAST.CDS.807 or ERR1022387.contigs.RAST.CDS.2058

25. 3-oxoacyl-[acyl-carrier-protein] synthase (n-C10:0), EC 2.3.1.41
   H+ + Malonyl-[acyl-carrier protein] + Octanoyl-ACP (n-C8:0ACP) -> 3-Oxodecanoyl-[acyl-carrier protein] + acyl carrier protein + CO2  (cytoplasm)
   Genes: ERR1022387.contigs.RAST.CDS.2059 and ERR1022387.contigs.RAST.CDS.2054

26. 3-oxoacyl-[acyl-carrier-protein] reductase (n-C10:0), EC 1.1.1.100
   3-Oxodecanoyl-[acyl-carrier protein] + H+ + NADPH <-> (R)-3-Hydroxydecanoyl-[acyl-carrier protein] + NADP+  (cytoplasm)
   Genes: ERR1022387.contigs.RAST.CDS.2058 or ERR1022387.contigs.RAST.CDS.807 or ERR1022387.contigs.RAST.CDS.214 or ERR1022387.contigs.RAST.CDS.2292

27. 10-methyl-undecanoyl-ACPmalonyl-[acyl-carrier-protein] C-acyltransferase (decarboxylating), EC 2.3.1.41
   10-methyl-undecanoyl-ACP + H+ + Malonyl-[acyl-carrier protein] -> 12-methyl-3-oxo-tridecanoyl-ACP + acyl carrier protein + CO2  (cytoplasm)
   Genes: ERR1022387.contigs.RAST.CDS.2059 and ERR1022387.contigs.RAST.CDS.2054

28. 12-methyl-3-oxo-tridecanoyl-ACPNADP+ oxidoreductase, EC 1.1.1.100
   12-methyl-3-oxo-tridecanoyl-ACP + H+ + NADPH <-> 12-methyl-3-hydroxy-tridecanoyl-ACP + NADP+  (cytoplasm)
   Genes: ERR1022387.contigs.RAST.CDS.214 or ERR1022387.contigs.RAST.CDS.807 or ERR1022387.contigs.RAST.CDS.2058 or ERR1022387.contigs.RAST.CDS.2292

29. 11-methyl-dodecanoyl-ACPmalonyl-[acyl-carrier-protein] C-acyltransferase (decarboxylating), EC 2.3.1.41
   11-methyl-dodecanoyl-ACP + H+ + Malonyl-[acyl-carrier protein] -> 13-methyl-3-oxo-tetra-decanoyl-ACP + acyl carrier protein + CO2  (cytoplasm)
   Genes: ERR1022387.contigs.RAST.CDS.2059 and ERR1022387.contigs.RAST.CDS.2054

30. 13-methyl-3-oxo-tetra-decanoyl-ACPNADP+ oxidoreductase, EC 1.1.1.100
   13-methyl-3-oxo-tetra-decanoyl-ACP + H+ + NADPH <-> 13-methyl-3-hydroxy-tetra-decanoyl-ACP + NADP+  (cytoplasm)
   Genes: ERR1022387.contigs.RAST.CDS.2292 or ERR1022387.contigs.RAST.CDS.807 or ERR1022387.contigs.RAST.CDS.2058 or ERR1022387.contigs.RAST.CDS.214

31. 13-methyl-3-hydroxy-tetra-decanoyl-ACP hydro-lyase, EC 4.2.1.59
   13-methyl-3-hydroxy-tetra-decanoyl-ACP -> 13-methyl-trans-tetra-dec-2-enoyl-ACP + H2O  (cytoplasm)

32. 13-methyl-trans-tetra-dec-2-enoyl-ACPNAD+ oxidoreductase (A-specific), EC 1.3.1.9
   13-methyl-trans-tetra-dec-2-enoyl-ACP + H+ + NADH -> 13-methyl-tetra-decanoyl-ACP + NAD+  (cytoplasm)

33. 13-methyl-tetra-decanoyl-ACPmalonyl-[acyl-carrier-protein] C-acyltransferase (decarboxylating), EC 2.3.1.41
   13-methyl-tetra-decanoyl-ACP + H+ + Malonyl-[acyl-carrier protein] -> 15-methyl-3-oxo-hexa-decanoyl-ACP + acyl carrier protein + CO2  (cytoplasm)
   Genes: ERR1022387.contigs.RAST.CDS.2059 and ERR1022387.contigs.RAST.CDS.2054

34. 15-methyl-3-oxo-hexa-decanoyl-ACPNADP+ oxidoreductase, EC 1.1.1.100
   15-methyl-3-oxo-hexa-decanoyl-ACP + H+ + NADPH <-> 15-methyl-3-hydroxy-hexa-decanoyl-ACP + NADP+  (cytoplasm)
   Genes: ERR1022387.contigs.RAST.CDS.2292 or ERR1022387.contigs.RAST.CDS.214 or ERR1022387.contigs.RAST.CDS.2058 or ERR1022387.contigs.RAST.CDS.807

35. 15-methyl-3-hydroxy-hexa-decanoyl-ACP hydro-lyase, EC 4.2.1.59
   15-methyl-3-hydroxy-hexa-decanoyl-ACP -> 15-methyl-trans-hexa-dec-2-enoyl-ACP + H2O  (cytoplasm)

36. 15-methyl-trans-hexa-dec-2-enoyl-ACPNAD+ oxidoreductase (A-specific), EC 1.3.1.9
   15-methyl-trans-hexa-dec-2-enoyl-ACP + H+ + NADH -> 15-methyl-hexa-decanoyl-ACP + NAD+  (cytoplasm)

37. 3-oxoacyl-[acyl-carrier-protein] synthase (n-C12:0), EC 2.3.1.41
   Decanoyl-ACP (n-C10:0ACP) + H+ + Malonyl-[acyl-carrier protein] -> 3-Oxododecanoyl-[acyl-carrier protein] + acyl carrier protein + CO2  (cytoplasm)
   Genes: ERR1022387.contigs.RAST.CDS.2054 and ERR1022387.contigs.RAST.CDS.2059

38. 3-oxoacyl-[acyl-carrier-protein] reductase (n-C12:0), EC 1.1.1.100
   3-Oxododecanoyl-[acyl-carrier protein] + H+ + NADPH <-> (R)-3-Hydroxydodecanoyl-[acyl-carrier protein] + NADP+  (cytoplasm)
   Genes: ERR1022387.contigs.RAST.CDS.2292 or ERR1022387.contigs.RAST.CDS.214 or ERR1022387.contigs.RAST.CDS.2058 or ERR1022387.contigs.RAST.CDS.807

39. 12-methyl-tridecanoyl-ACPmalonyl-[acyl-carrier-protein] C-acyltransferase (decarboxylating), EC 2.3.1.41
   12-methyl-tridecanoyl-ACP + H+ + Malonyl-[acyl-carrier protein] -> 14-methyl-3-oxo-pentadecanoyl-ACP + acyl carrier protein + CO2  (cytoplasm)
   Genes: ERR1022387.contigs.RAST.CDS.2054 and ERR1022387.contigs.RAST.CDS.2059

40. 14-methyl-3-oxo-pentadecanoyl-ACPNADP+ oxidoreductase, EC 1.1.1.100
   14-methyl-3-oxo-pentadecanoyl-ACP + H+ + NADPH <-> 14-methyl-3-hydroxy-pentadecanoyl-ACP + NADP+  (cytoplasm)
   Genes: ERR1022387.contigs.RAST.CDS.214 or ERR1022387.contigs.RAST.CDS.807 or ERR1022387.contigs.RAST.CDS.2058 or ERR1022387.contigs.RAST.CDS.2292

41. 3-oxoacyl-[acyl-carrier-protein] synthase (n-C16:0), EC 2.3.1.41
   H+ + Malonyl-[acyl-carrier protein] + Myristoyl-ACP (n-C14:0ACP) -> 3-Oxohexadecanoyl-[acyl-carrier protein] + acyl carrier protein + CO2  (cytoplasm)
   Genes: ERR1022387.contigs.RAST.CDS.2059 and ERR1022387.contigs.RAST.CDS.2054

42. 3-oxoacyl-[acyl-carrier-protein] reductase (n-C16:0), EC 1.1.1.100
   3-Oxohexadecanoyl-[acyl-carrier protein] + H+ + NADPH <-> R-3-hydroxypalmitoyl-[acyl-carrier protein] + NADP+  (cytoplasm)
   Genes: ERR1022387.contigs.RAST.CDS.2292 or ERR1022387.contigs.RAST.CDS.214 or ERR1022387.contigs.RAST.CDS.807 or ERR1022387.contigs.RAST.CDS.2058

43. 3-oxoacyl-[acyl-carrier-protein] synthase (n-C18:0), EC 2.3.1.41
   H+ + Malonyl-[acyl-carrier protein] + Palmitoyl-ACP (n-C16:0ACP) -> 3-Oxooctadecanoyl-[acyl-carrier protein] + acyl carrier protein + CO2  (cytoplasm)
   Genes: ERR1022387.contigs.RAST.CDS.2054 and ERR1022387.contigs.RAST.CDS.2059

44. 3-oxoacyl-[acyl-carrier-protein] reductase (n-C18:0), EC 1.1.1.100
   3-Oxooctadecanoyl-[acyl-carrier protein] + H+ + NADPH <-> (R)-3-Hydroxyoctadecanoyl-[acyl-carrier protein] + NADP+  (cytoplasm)
   Genes: ERR1022387.contigs.RAST.CDS.2292 or ERR1022387.contigs.RAST.CDS.214 or ERR1022387.contigs.RAST.CDS.807 or ERR1022387.contigs.RAST.CDS.2058

45. 2-methylpropionyl-ACPmalonyl-[acyl-carrier-protein] C-acyltransferase (decarboxylating), EC 2.3.1.41
   2-methylpropionyl-ACP,isobutyryl-ACP + H+ + Malonyl-[acyl-carrier protein] -> 4-methyl-3-oxo-pentanoyl-ACP + acyl carrier protein + CO2  (cytoplasm)
   Genes: ERR1022387.contigs.RAST.CDS.2054 and ERR1022387.contigs.RAST.CDS.2059

46. 4-methyl-3-oxo-pentanoyl-ACPNADP+ oxidoreductase, EC 1.1.1.100
   4-methyl-3-oxo-pentanoyl-ACP + H+ + NADPH <-> 4-methyl-3-hydroxy-pentanoyl-ACP + NADP+  (cytoplasm)
   Genes: ERR1022387.contigs.RAST.CDS.2292 or ERR1022387.contigs.RAST.CDS.214 or ERR1022387.contigs.RAST.CDS.807 or ERR1022387.contigs.RAST.CDS.2058

47. 3-methylbutanoyl-ACPmalonyl-[acyl-carrier-protein] C-acyltransferase (decarboxylating), EC 2.3.1.41
   3-methylbutanoyl-ACP,isovaleryl-ACP + H+ + Malonyl-[acyl-carrier protein] -> 5-methyl-3-oxo-hexanoyl-ACP + acyl carrier protein + CO2  (cytoplasm)
   Genes: ERR1022387.contigs.RAST.CDS.2059 and ERR1022387.contigs.RAST.CDS.2054

48. 5-methyl-3-oxo-hexanoyl-ACPNADP+ oxidoreductase, EC 1.1.1.100
   5-methyl-3-oxo-hexanoyl-ACP + H+ + NADPH <-> 5-methyl-3-hydroxy-hexanoyl-ACP + NADP+  (cytoplasm)
   Genes: ERR1022387.contigs.RAST.CDS.2292 or ERR1022387.contigs.RAST.CDS.214 or ERR1022387.contigs.RAST.CDS.807 or ERR1022387.contigs.RAST.CDS.2058

49. 5-methyl-3-hydroxy-hexanoyl-ACP hydro-lyase, EC 4.2.1.59
   5-methyl-3-hydroxy-hexanoyl-ACP -> 5-methyl-trans-hex-2-enoyl-ACP + H2O  (cytoplasm)

50. 5-methyl-trans-hex-2-enoyl-ACPNAD+ oxidoreductase (A-specific), EC 1.3.1.9
   5-methyl-trans-hex-2-enoyl-ACP + H+ + NADH -> 5-methyl-hexanoyl-ACP + NAD+  (cytoplasm)

51. 5-methyl-hexanoyl-ACPmalonyl-[acyl-carrier-protein] C-acyltransferase (decarboxylating), EC 2.3.1.41
   5-methyl-hexanoyl-ACP + H+ + Malonyl-[acyl-carrier protein] -> 7-methyl-3-oxo-octanoyl-ACP + acyl carrier protein + CO2  (cytoplasm)
   Genes: ERR1022387.contigs.RAST.CDS.2059 and ERR1022387.contigs.RAST.CDS.2054

52. 7-methyl-3-oxo-octanoyl-ACPNADP+ oxidoreductase, EC 1.1.1.100
   7-methyl-3-oxo-octanoyl-ACP + H+ + NADPH <-> 7-methyl-3-hydroxy-octanoyl-ACP + NADP+  (cytoplasm)
   Genes: ERR1022387.contigs.RAST.CDS.2292 or ERR1022387.contigs.RAST.CDS.2058 or ERR1022387.contigs.RAST.CDS.807 or ERR1022387.contigs.RAST.CDS.214

53. 7-methyl-3-hydroxy-octanoyl-ACP hydro-lyase, EC 4.2.1.59
   7-methyl-3-hydroxy-octanoyl-ACP -> 7-methyl-trans-oct-2-enoyl-ACP + H2O  (cytoplasm)

54. 7-methyl-trans-oct-2-enoyl-ACPNAD+ oxidoreductase (A-specific), EC 1.3.1.9
   7-methyl-trans-oct-2-enoyl-ACP + H+ + NADH -> 7-methyl-octanoyl-ACP + NAD+  (cytoplasm)

55. 7-methyl-octanoyl-ACPmalonyl-[acyl-carrier-protein] C-acyltransferase (decarboxylating), EC 2.3.1.41
   7-methyl-octanoyl-ACP + H+ + Malonyl-[acyl-carrier protein] -> 9-methyl-3-oxo-decanoyl-ACP + acyl carrier protein + CO2  (cytoplasm)
   Genes: ERR1022387.contigs.RAST.CDS.2059 and ERR1022387.contigs.RAST.CDS.2054

56. 9-methyl-3-oxo-decanoyl-ACPNADP+ oxidoreductase, EC 1.1.1.100
   9-methyl-3-oxo-decanoyl-ACP + H+ + NADPH <-> 9-methyl-3-hydroxy-decanoyl-ACP + NADP+  (cytoplasm)
   Genes: ERR1022387.contigs.RAST.CDS.2292 or ERR1022387.contigs.RAST.CDS.214 or ERR1022387.contigs.RAST.CDS.2058 or ERR1022387.contigs.RAST.CDS.807

57. 9-methyl-3-hydroxy-decanoyl-ACP hydro-lyase, EC 4.2.1.59
   9-methyl-3-hydroxy-decanoyl-ACP -> 9-methyl-trans-dec-2-enoyl-ACP + H2O  (cytoplasm)

58. 9-methyl-trans-dec-2-enoyl-ACPNAD+ oxidoreductase (A-specific), EC 1.3.1.9
   9-methyl-trans-dec-2-enoyl-ACP + H+ + NADH -> 9-methyl-decanoyl-ACP + NAD+  (cytoplasm)

59. 9-methyl-decanoyl-ACPmalonyl-[acyl-carrier-protein] C-acyltransferase (decarboxylating), EC 2.3.1.41
   9-methyl-decanoyl-ACP + H+ + Malonyl-[acyl-carrier protein] -> 11-methyl-3-oxo-dodecanoyl-ACP + acyl carrier protein + CO2  (cytoplasm)
   Genes: ERR1022387.contigs.RAST.CDS.2054 and ERR1022387.contigs.RAST.CDS.2059

60. 11-methyl-3-oxo-dodecanoyl-ACPNADP+ oxidoreductase, EC 1.1.1.100
   11-methyl-3-oxo-dodecanoyl-ACP + H+ + NADPH <-> 11-methyl-3-hydroxy-dodecanoyl-ACP + NADP+  (cytoplasm)
   Genes: ERR1022387.contigs.RAST.CDS.2292 or ERR1022387.contigs.RAST.CDS.807 or ERR1022387.contigs.RAST.CDS.2058 or ERR1022387.contigs.RAST.CDS.214

61. 11-methyl-3-hydroxy-dodecanoyl-ACP hydro-lyase, EC 4.2.1.59
   11-methyl-3-hydroxy-dodecanoyl-ACP -> 11-methyl-trans-dodec-2-enoyl-ACP + H2O  (cytoplasm)

62. 11-methyl-trans-dodec-2-enoyl-ACPNAD+ oxidoreductase (A-specific), EC 1.3.1.9
   11-methyl-trans-dodec-2-enoyl-ACP + H+ + NADH -> 11-methyl-dodecanoyl-ACP + NAD+  (cytoplasm)

63. 4-methyl-3-oxo-hexanoyl-ACPmalonyl-[acyl-carrier-protein] C-acyltransferase (decarboxylating), EC 2.3.1.41
   2-methylbutanoyl-ACP,2-methylbutyryl-ACP + H+ + Malonyl-[acyl-carrier protein] -> 4-methyl-3-oxo-hexanoyl-ACP + acyl carrier protein + CO2  (cytoplasm)
   Genes: ERR1022387.contigs.RAST.CDS.2059 and ERR1022387.contigs.RAST.CDS.2054

64. 4-methyl-3-oxo-hexanoyl-ACPNADP+ oxidoreductase, EC 1.1.1.100
   4-methyl-3-oxo-hexanoyl-ACP + H+ + NADPH <-> 4-methyl-3-hydroxy-hexanoyl-ACP + NADP+  (cytoplasm)
   Genes: ERR1022387.contigs.RAST.CDS.2292 or ERR1022387.contigs.RAST.CDS.807 or ERR1022387.contigs.RAST.CDS.2058 or ERR1022387.contigs.RAST.CDS.214

65. 4-methyl-3-hydroxy-hexanoyl-ACP hydro-lyase, EC 4.2.1.59
   4-methyl-3-hydroxy-hexanoyl-ACP -> 4-methyl-trans-hex-2-enoyl-ACP + H2O  (cytoplasm)

66. 4-methyl-trans-hex-2-enoyl-ACPNAD+ oxidoreductase (A-specific), EC 1.3.1.9
   4-methyl-trans-hex-2-enoyl-ACP + H+ + NADH -> 4-methyl-hexanoyl-ACP + NAD+  (cytoplasm)

67. 4-methyl-hexanoyl-ACPmalonyl-[acyl-carrier-protein] C-acyltransferase (decarboxylating), EC 2.3.1.41
   4-methyl-hexanoyl-ACP + H+ + Malonyl-[acyl-carrier protein] -> 6-methyl-3-oxo-octanoyl-ACP + acyl carrier protein + CO2  (cytoplasm)
   Genes: ERR1022387.contigs.RAST.CDS.2059 and ERR1022387.contigs.RAST.CDS.2054

68. 6-methyl-3-oxo-octanoyl-ACPNADP+ oxidoreductase, EC 1.1.1.100
   6-methyl-3-oxo-octanoyl-ACP + H+ + NADPH <-> 6-methyl-3-hydroxy-octanoyl-ACP + NADP+  (cytoplasm)
   Genes: ERR1022387.contigs.RAST.CDS.2292 or ERR1022387.contigs.RAST.CDS.807 or ERR1022387.contigs.RAST.CDS.2058 or ERR1022387.contigs.RAST.CDS.214

69. 6-methyl-3-hydroxy-octanoyl-ACP hydro-lyase, EC 4.2.1.59
   6-methyl-3-hydroxy-octanoyl-ACP -> 6-methyl-trans-oct-2-enoyl-ACP + H2O  (cytoplasm)

70. 6-methyl-trans-oct-2-enoyl-ACPNAD+ oxidoreductase (A-specific), EC 1.3.1.9
   6-methyl-trans-oct-2-enoyl-ACP + H+ + NADH -> 6-methyl-octanoyl-ACP + NAD+  (cytoplasm)

71. 6-methyl-octanoyl-ACPmalonyl-[acyl-carrier-protein] C-acyltransferase (decarboxylating), EC 2.3.1.41
   6-methyl-octanoyl-ACP + H+ + Malonyl-[acyl-carrier protein] -> 8-methyl-3-oxo-decanoyl-ACP + acyl carrier protein + CO2  (cytoplasm)
   Genes: ERR1022387.contigs.RAST.CDS.2059 and ERR1022387.contigs.RAST.CDS.2054

72. 8-methyl-3-oxo-decanoyl-ACPNADP+ oxidoreductase, EC 1.1.1.100
   8-methyl-3-oxo-decanoyl-ACP + H+ + NADPH <-> 8-methyl-3-hydroxy-decanoyl-ACP + NADP+  (cytoplasm)
   Genes: ERR1022387.contigs.RAST.CDS.2292 or ERR1022387.contigs.RAST.CDS.807 or ERR1022387.contigs.RAST.CDS.2058 or ERR1022387.contigs.RAST.CDS.214

73. 8-methyl-3-hydroxy-decanoyl-ACP hydro-lyase, EC 4.2.1.59
   8-methyl-3-hydroxy-decanoyl-ACP -> 8-methyl-trans-dec-2-enoyl-ACP + H2O  (cytoplasm)

74. 8-methyl-trans-dec-2-enoyl-ACPNAD+ oxidoreductase (A-specific), EC 1.3.1.9
   8-methyl-trans-dec-2-enoyl-ACP + H+ + NADH -> 8-methyl-decanoyl-ACP + NAD+  (cytoplasm)

75. 8-methyl-decanoyl-ACPmalonyl-[acyl-carrier-protein] C-acyltransferase (decarboxylating), EC 2.3.1.41
   8-methyl-decanoyl-ACP + H+ + Malonyl-[acyl-carrier protein] -> 10-methyl-3-oxo-dodecanoyl-ACP + acyl carrier protein + CO2  (cytoplasm)
   Genes: ERR1022387.contigs.RAST.CDS.2059 and ERR1022387.contigs.RAST.CDS.2054

76. 10-methyl-3-oxo-dodecanoyl-ACPNADP+ oxidoreductase, EC 1.1.1.100
   10-methyl-3-oxo-dodecanoyl-ACP + H+ + NADPH <-> 10-methyl-3-hydroxy-dodecanoyl-ACP + NADP+  (cytoplasm)
   Genes: ERR1022387.contigs.RAST.CDS.214 or ERR1022387.contigs.RAST.CDS.2058 or ERR1022387.contigs.RAST.CDS.807 or ERR1022387.contigs.RAST.CDS.2292

77. 4-methyl-pentanoyl-ACPmalonyl-[acyl-carrier-protein] C-acyltransferase (decarboxylating), EC 2.3.1.41
   4-methyl-pentanoyl-ACP + H+ + Malonyl-[acyl-carrier protein] -> 6-methyl-3-oxo-heptanoyl-ACP + acyl carrier protein + CO2  (cytoplasm)
   Genes: ERR1022387.contigs.RAST.CDS.2054 and ERR1022387.contigs.RAST.CDS.2059

78. 6-methyl-3-oxo-heptanoyl-ACPNADP+ oxidoreductase, EC 1.1.1.100
   6-methyl-3-oxo-heptanoyl-ACP + H+ + NADPH <-> 6-methyl-3-hydroxy-heptanoyl-ACP + NADP+  (cytoplasm)
   Genes: ERR1022387.contigs.RAST.CDS.214 or ERR1022387.contigs.RAST.CDS.807 or ERR1022387.contigs.RAST.CDS.2058 or ERR1022387.contigs.RAST.CDS.2292

79. 3-oxoacyl-[acyl-carrier-protein] synthase (n-C6:0), EC 2.3.1.41
   Butyryl-ACP (n-C4:0ACP) + H+ + Malonyl-[acyl-carrier protein] -> 3-Oxohexanoyl-[acyl-carrier protein] + acyl carrier protein + CO2  (cytoplasm)
   Genes: ERR1022387.contigs.RAST.CDS.2059 and ERR1022387.contigs.RAST.CDS.2054

80. 3-oxoacyl-[acyl-carrier-protein] reductase (n-C6:0), EC 1.1.1.100
   3-Oxohexanoyl-[acyl-carrier protein] + H+ + NADPH <-> (R)-3-Hydroxyhexanoyl-[acyl-carrier protein] + NADP+  (cytoplasm)
   Genes: ERR1022387.contigs.RAST.CDS.2292 or ERR1022387.contigs.RAST.CDS.807 or ERR1022387.contigs.RAST.CDS.2058 or ERR1022387.contigs.RAST.CDS.214

81. 6-methyl-heptanoyl-ACPmalonyl-[acyl-carrier-protein] C-acyltransferase (decarboxylating), EC 2.3.1.41
   6-methyl-heptanoyl-ACP + H+ + Malonyl-[acyl-carrier protein] -> 8-methyl-3-oxo-nonanoyl-ACP + acyl carrier protein + CO2  (cytoplasm)
   Genes: ERR1022387.contigs.RAST.CDS.2059 and ERR1022387.contigs.RAST.CDS.2054

82. 8-methyl-3-oxo-nonanoyl-ACPNADP+ oxidoreductase, EC 1.1.1.100
   8-methyl-3-oxo-nonanoyl-ACP + H+ + NADPH <-> 8-methyl-3-hydroxy-nonanoyl-ACP + NADP+  (cytoplasm)
   Genes: ERR1022387.contigs.RAST.CDS.214 or ERR1022387.contigs.RAST.CDS.807 or ERR1022387.contigs.RAST.CDS.2058 or ERR1022387.contigs.RAST.CDS.2292

83. 3-oxoacyl-[acyl-carrier-protein] synthase (n-C8:0), EC 2.3.1.41
   H+ + Hexanoyl-ACP (n-C6:0ACP) + Malonyl-[acyl-carrier protein] -> 3-Oxooctanoyl-[acyl-carrier protein] + acyl carrier protein + CO2  (cytoplasm)
   Genes: ERR1022387.contigs.RAST.CDS.2054 and ERR1022387.contigs.RAST.CDS.2059

84. 3-oxoacyl-[acyl-carrier-protein] reductase (n-C8:0), EC 1.1.1.100
   3-Oxooctanoyl-[acyl-carrier protein] + H+ + NADPH <-> (R)-3-Hydroxyoctanoyl-[acyl-carrier protein] + NADP+  (cytoplasm)
   Genes: ERR1022387.contigs.RAST.CDS.2292 or ERR1022387.contigs.RAST.CDS.2058 or ERR1022387.contigs.RAST.CDS.807 or ERR1022387.contigs.RAST.CDS.214

85. 8-methyl-nonanoyl-ACPmalonyl-[acyl-carrier-protein] C-acyltransferase (decarboxylating), EC 2.3.1.41
   8-methyl-nonanoyl-ACP + H+ + Malonyl-[acyl-carrier protein] -> 10-methyl-3-oxo-undecanoyl-ACP + acyl carrier protein + CO2  (cytoplasm)
   Genes: ERR1022387.contigs.RAST.CDS.2059 and ERR1022387.contigs.RAST.CDS.2054

86. 10-methyl-3-oxo-undecanoyl-ACPNADP+ oxidoreductase, EC 1.1.1.100
   10-methyl-3-oxo-undecanoyl-ACP + H+ + NADPH <-> 10-methyl-3-hydroxy-undecanoyl-ACP + NADP+  (cytoplasm)
   Genes: ERR1022387.contigs.RAST.CDS.214 or ERR1022387.contigs.RAST.CDS.2058 or ERR1022387.contigs.RAST.CDS.807 or ERR1022387.contigs.RAST.CDS.2292

87. beta-ketoacyl-ACP synthase, EC 2.3.1.41
   Acetyl-ACP + H+ + Malonyl-[acyl-carrier protein] -> acyl carrier protein + Acetoacetyl-ACP + CO2  (cytoplasm)
   Genes: ERR1022387.contigs.RAST.CDS.2054 and ERR1022387.contigs.RAST.CDS.2059

88. 3-oxoacyl-[acyl-carrier-protein] reductase (n-C4:0), EC 1.1.1.100
   Acetoacetyl-ACP + H+ + NADPH <-> (3R)-3-Hydroxyacyl-[acyl-carrier protein] + NADP+  (cytoplasm)
   Genes: ERR1022387.contigs.RAST.CDS.2292 or ERR1022387.contigs.RAST.CDS.214 or ERR1022387.contigs.RAST.CDS.2058 or ERR1022387.contigs.RAST.CDS.807

Genes: ERR1022387.contigs.RAST.CDS.2058, ERR1022387.contigs.RAST.CDS.807, ERR1022387.contigs.RAST.CDS.214, ERR1022387.contigs.RAST.CDS.2292, ERR1022387.contigs.RAST.CDS.2059, ERR1022387.contigs.RAST.CDS.2054, ERR1022387.contigs.RAST.CDS.1894